blankName (saezlab/metabo-usecases): Arachidonic acid metabolism
Organism: an organism or community that the file does not name
136 reactions and 110 genes.

1. MAR00931, EC 1.14.14.1
   arachidonate + H+ + NADPH + O2 -> 7-HETE + H2O + NADP+  (cytosol)
   Genes: Cyp19a1 or Cyp1a1 or Cyp1a2 or Cyp1b1 or Cyp2a4 or Cyp2a5 or Cyp2b10 or Cyp2c29 or Cyp2c38 or Cyp2c39 or Cyp2c55 or Cyp2c65 or Cyp2c66 or Cyp2d22 or Cyp2e1 or Cyp2f2 or Cyp2j6 or Cyp2j9 or Cyp2s1 or Cyp2u1 or Cyp3a13 or Cyp3a16 or Cyp3a41a or Cyp3a41b or Cyp3a44 or Cyp3a57 or Cyp4b1 or Cyp4f14 or Cyp4f40 or Cyp4x1

2. MAR00932, EC 1.14.14.1
   arachidonate + H+ + NADPH + O2 -> 8-HETE + H2O + NADP+  (cytosol)
   Genes: Cyp19a1 or Cyp1a1 or Cyp1a2 or Cyp1b1 or Cyp2a4 or Cyp2a5 or Cyp2b10 or Cyp2c29 or Cyp2c38 or Cyp2c39 or Cyp2c55 or Cyp2c65 or Cyp2c66 or Cyp2d22 or Cyp2e1 or Cyp2f2 or Cyp2j6 or Cyp2j9 or Cyp2s1 or Cyp2u1 or Cyp3a13 or Cyp3a16 or Cyp3a41a or Cyp3a41b or Cyp3a44 or Cyp3a57 or Cyp4b1 or Cyp4f14 or Cyp4f40 or Cyp4x1

3. MAR00933, EC 1.14.14.1
   arachidonate + H+ + NADPH + O2 -> 9-HETE + H2O + NADP+  (cytosol)
   Genes: Cyp19a1 or Cyp1a1 or Cyp1a2 or Cyp1b1 or Cyp2a4 or Cyp2a5 or Cyp2b10 or Cyp2c29 or Cyp2c38 or Cyp2c39 or Cyp2c55 or Cyp2c65 or Cyp2c66 or Cyp2d22 or Cyp2e1 or Cyp2f2 or Cyp2j6 or Cyp2j9 or Cyp2s1 or Cyp2u1 or Cyp3a13 or Cyp3a16 or Cyp3a41a or Cyp3a41b or Cyp3a44 or Cyp3a57 or Cyp4b1 or Cyp4f14 or Cyp4f40 or Cyp4x1

4. MAR00934, EC 1.14.14.1, 1.14.15.3
   arachidonate + H+ + NADPH + O2 -> 10-HETE + H2O + NADP+  (cytosol)
   Genes: Cyp19a1 or Cyp1a1 or Cyp1a2 or Cyp1b1 or Cyp2a4 or Cyp2a5 or Cyp2b10 or Cyp2c29 or Cyp2c38 or Cyp2c39 or Cyp2c55 or Cyp2c65 or Cyp2c66 or Cyp2d22 or Cyp2e1 or Cyp2f2 or Cyp2j6 or Cyp2j9 or Cyp2s1 or Cyp2u1 or Cyp3a13 or Cyp3a16 or Cyp3a41a or Cyp3a41b or Cyp3a44 or Cyp3a57 or Cyp4a10 or Cyp4a12a or Cyp4a12b or Cyp4a31 or Cyp4a32 or Cyp4b1 or Cyp4f14 or Cyp4f40 or Cyp4x1
   KEGG R07041; MetaNetX MNXR110751

5. MAR00935, EC 1.14.14.1
   arachidonate + H+ + NADPH + O2 -> 11-HETE + H2O + NADP+  (cytosol)
   Genes: Cyp19a1 or Cyp1a1 or Cyp1a2 or Cyp1b1 or Cyp2a4 or Cyp2a5 or Cyp2b10 or Cyp2c29 or Cyp2c38 or Cyp2c39 or Cyp2c55 or Cyp2c65 or Cyp2c66 or Cyp2d22 or Cyp2e1 or Cyp2f2 or Cyp2j6 or Cyp2j9 or Cyp2s1 or Cyp2u1 or Cyp3a13 or Cyp3a16 or Cyp3a41a or Cyp3a41b or Cyp3a44 or Cyp3a57 or Cyp4b1 or Cyp4f14 or Cyp4f40 or Cyp4x1

6. MAR00936, EC 1.14.14.1
   arachidonate + H+ + NADPH + O2 -> 13-HETE + H2O + NADP+  (cytosol)
   Genes: Cyp19a1 or Cyp1a1 or Cyp1a2 or Cyp1b1 or Cyp2a4 or Cyp2a5 or Cyp2b10 or Cyp2c29 or Cyp2c38 or Cyp2c39 or Cyp2c55 or Cyp2c65 or Cyp2c66 or Cyp2d22 or Cyp2e1 or Cyp2f2 or Cyp2j6 or Cyp2j9 or Cyp2s1 or Cyp2u1 or Cyp3a13 or Cyp3a16 or Cyp3a41a or Cyp3a41b or Cyp3a44 or Cyp3a57 or Cyp4b1 or Cyp4f14 or Cyp4f40 or Cyp4x1

7. MAR00937, EC 1.14.14.1
   arachidonate + H+ + NADPH + O2 -> 16(R)-HETE + H2O + NADP+  (cytosol)
   Genes: Cyp19a1 or Cyp1a1 or Cyp1a2 or Cyp1b1 or Cyp2a4 or Cyp2a5 or Cyp2b10 or Cyp2c29 or Cyp2c38 or Cyp2c39 or Cyp2c55 or Cyp2c65 or Cyp2c66 or Cyp2d22 or Cyp2e1 or Cyp2f2 or Cyp2j6 or Cyp2j9 or Cyp2s1 or Cyp2u1 or Cyp3a13 or Cyp3a16 or Cyp3a41a or Cyp3a41b or Cyp3a44 or Cyp3a57 or Cyp4b1 or Cyp4f14 or Cyp4f40 or Cyp4x1
   KEGG R07054; MetaNetX MNXR110764

8. MAR00938, EC 1.14.14.1
   arachidonate + H+ + NADPH + O2 -> 17-HETE + H2O + NADP+  (cytosol)
   Genes: Cyp19a1 or Cyp1a1 or Cyp1a2 or Cyp1b1 or Cyp2a4 or Cyp2a5 or Cyp2b10 or Cyp2c29 or Cyp2c38 or Cyp2c39 or Cyp2c55 or Cyp2c65 or Cyp2c66 or Cyp2d22 or Cyp2e1 or Cyp2f2 or Cyp2j6 or Cyp2j9 or Cyp2s1 or Cyp2u1 or Cyp3a13 or Cyp3a16 or Cyp3a41a or Cyp3a41b or Cyp3a44 or Cyp3a57 or Cyp4b1 or Cyp4f14 or Cyp4f40 or Cyp4x1

9. MAR00939, EC 1.14.14.1
   arachidonate + H+ + NADPH + O2 -> 18-HETE + H2O + NADP+  (cytosol)
   Genes: Cyp19a1 or Cyp1a1 or Cyp1a2 or Cyp1b1 or Cyp2a4 or Cyp2a5 or Cyp2b10 or Cyp2c29 or Cyp2c38 or Cyp2c39 or Cyp2c55 or Cyp2c65 or Cyp2c66 or Cyp2d22 or Cyp2e1 or Cyp2f2 or Cyp2j6 or Cyp2j9 or Cyp2s1 or Cyp2u1 or Cyp3a13 or Cyp3a16 or Cyp3a41a or Cyp3a41b or Cyp3a44 or Cyp3a57 or Cyp4b1 or Cyp4f14 or Cyp4f40 or Cyp4x1

10. MAR00940, EC 1.14.14.1
   arachidonate + H+ + NADPH + O2 -> 19(S)-HETE + H2O + NADP+  (cytosol)
   Genes: Cyp19a1 or Cyp1a1 or Cyp1a2 or Cyp1b1 or Cyp2a4 or Cyp2a5 or Cyp2b10 or Cyp2c29 or Cyp2c38 or Cyp2c39 or Cyp2c55 or Cyp2c65 or Cyp2c66 or Cyp2d22 or Cyp2e1 or Cyp2f2 or Cyp2j6 or Cyp2j9 or Cyp2s1 or Cyp2u1 or Cyp3a13 or Cyp3a16 or Cyp3a41a or Cyp3a41b or Cyp3a44 or Cyp3a57 or Cyp4b1 or Cyp4f14 or Cyp4f40 or Cyp4x1
   KEGG R07046; MetaNetX MNXR110756

11. MAR00942, EC 1.14.14.1
   arachidonate + H+ + NADPH + O2 -> 5,6-EET + H2O + NADP+  (cytosol)
   Genes: Cyp19a1 or Cyp1a1 or Cyp1a2 or Cyp1b1 or Cyp2a4 or Cyp2a5 or Cyp2b10 or Cyp2c29 or Cyp2c38 or Cyp2c39 or Cyp2c55 or Cyp2c65 or Cyp2c66 or Cyp2d22 or Cyp2e1 or Cyp2f2 or Cyp2j6 or Cyp2j9 or Cyp2s1 or Cyp2u1 or Cyp3a13 or Cyp3a16 or Cyp3a41a or Cyp3a41b or Cyp3a44 or Cyp3a57 or Cyp4b1 or Cyp4f14 or Cyp4f40 or Cyp4x1
   KEGG R07052; MetaNetX MNXR110762

12. 5,6-EET hydrolase (MAR00945), EC 3.3.2.9, 3.3.2.10
   5,6-EET + H2O -> 5,6-DHET  (cytosol)
   Genes: Ephx1 or Ephx2
   KEGG R07111; MetaNetX MNXR110819

13. MAR00943, EC 1.14.14.1
   arachidonate + FADH2 + O2 -> 5,6-EET + FAD + H2O  (cytosol)
   Genes: Cyp19a1 or Cyp1a1 or Cyp1a2 or Cyp1b1 or Cyp2a4 or Cyp2a5 or Cyp2b10 or Cyp2c29 or Cyp2c38 or Cyp2c39 or Cyp2c55 or Cyp2c65 or Cyp2c66 or Cyp2d22 or Cyp2e1 or Cyp2f2 or Cyp2j6 or Cyp2j9 or Cyp2s1 or Cyp2u1 or Cyp3a13 or Cyp3a16 or Cyp3a41a or Cyp3a41b or Cyp3a44 or Cyp3a57 or Cyp4b1 or Cyp4f14 or Cyp4f40 or Cyp4x1
   Evidence: PMID 8651708
   MetaNetX MNXR103862

14. MAR00944, EC 1.14.14.1
   arachidonate + FADH2 + O2 -> 5,6-EET + FAD + H2O  (endoplasmic reticulum)
   Genes: Cyp19a1 or Cyp1a1 or Cyp1a2 or Cyp1b1 or Cyp2a4 or Cyp2a5 or Cyp2b10 or Cyp2c29 or Cyp2c38 or Cyp2c39 or Cyp2c55 or Cyp2c65 or Cyp2c66 or Cyp2d22 or Cyp2e1 or Cyp2f2 or Cyp2j6 or Cyp2j9 or Cyp2s1 or Cyp2u1 or Cyp3a13 or Cyp3a16 or Cyp3a41a or Cyp3a41b or Cyp3a44 or Cyp3a57 or Cyp4b1 or Cyp4f14 or Cyp4f40 or Cyp4x1
   Evidence: PMID 8651708
   MetaNetX MNXR103862

15. MAR00946, EC 1.14.14.1
   arachidonate + H+ + NADPH + O2 -> 8,9-EET + H2O + NADP+  (cytosol)
   Genes: Cyp19a1 or Cyp1a1 or Cyp1a2 or Cyp1b1 or Cyp2a4 or Cyp2a5 or Cyp2b10 or Cyp2c29 or Cyp2c38 or Cyp2c39 or Cyp2c55 or Cyp2c65 or Cyp2c66 or Cyp2d22 or Cyp2e1 or Cyp2f2 or Cyp2j6 or Cyp2j9 or Cyp2s1 or Cyp2u1 or Cyp3a13 or Cyp3a16 or Cyp3a41a or Cyp3a41b or Cyp3a44 or Cyp3a57 or Cyp4b1 or Cyp4f14 or Cyp4f40 or Cyp4x1
   KEGG R07051; MetaNetX MNXR110761

16. 8,9-EET hydrolase (MAR00949), EC 3.3.2.9, 3.3.2.10
   8,9-EET + H2O -> 8,9-DHET  (cytosol)
   Genes: Ephx1 or Ephx2
   Rhea 44048; KEGG R07110; MetaNetX MNXR110818

17. MAR00947, EC 1.14.14.1
   arachidonate + FADH2 + O2 -> 8,9-EET + FAD + H2O  (cytosol)
   Genes: Cyp19a1 or Cyp1a1 or Cyp1a2 or Cyp1b1 or Cyp2a4 or Cyp2a5 or Cyp2b10 or Cyp2c29 or Cyp2c38 or Cyp2c39 or Cyp2c55 or Cyp2c65 or Cyp2c66 or Cyp2d22 or Cyp2e1 or Cyp2f2 or Cyp2j6 or Cyp2j9 or Cyp2s1 or Cyp2u1 or Cyp3a13 or Cyp3a16 or Cyp3a41a or Cyp3a41b or Cyp3a44 or Cyp3a57 or Cyp4b1 or Cyp4f14 or Cyp4f40 or Cyp4x1
   Evidence: PMID 8651708
   MetaNetX MNXR103864

18. MAR00948, EC 1.14.14.1
   arachidonate + FADH2 + O2 -> 8,9-EET + FAD + H2O  (endoplasmic reticulum)
   Genes: Cyp19a1 or Cyp1a1 or Cyp1a2 or Cyp1b1 or Cyp2a4 or Cyp2a5 or Cyp2b10 or Cyp2c29 or Cyp2c38 or Cyp2c39 or Cyp2c55 or Cyp2c65 or Cyp2c66 or Cyp2d22 or Cyp2e1 or Cyp2f2 or Cyp2j6 or Cyp2j9 or Cyp2s1 or Cyp2u1 or Cyp3a13 or Cyp3a16 or Cyp3a41a or Cyp3a41b or Cyp3a44 or Cyp3a57 or Cyp4b1 or Cyp4f14 or Cyp4f40 or Cyp4x1
   Evidence: PMID 8651708
   MetaNetX MNXR103864

19. MAR00950, EC 1.14.14.1
   arachidonate + H+ + NADPH + O2 -> 11,12-EET + H2O + NADP+  (cytosol)
   Genes: Cyp19a1 or Cyp1a1 or Cyp1a2 or Cyp1b1 or Cyp2a4 or Cyp2a5 or Cyp2b10 or Cyp2c29 or Cyp2c38 or Cyp2c39 or Cyp2c55 or Cyp2c65 or Cyp2c66 or Cyp2d22 or Cyp2e1 or Cyp2f2 or Cyp2j6 or Cyp2j9 or Cyp2s1 or Cyp2u1 or Cyp3a13 or Cyp3a16 or Cyp3a41a or Cyp3a41b or Cyp3a44 or Cyp3a57 or Cyp4b1 or Cyp4f14 or Cyp4f40 or Cyp4x1
   KEGG R07050; MetaNetX MNXR110760

20. 11,12-EET hydrolase (MAR00953), EC 3.3.2.9, 3.3.2.10
   11,12-EET + H2O -> 11,12-DHET  (cytosol)
   Genes: Ephx1 or Ephx2
   Rhea 44044; KEGG R07109; MetaNetX MNXR110817

21. MAR01065, EC 1.1.1.35, 1.3.3.6, 2.3.1.154, 2.3.1.16, 3.1.2.2, 4.2.1.17, 5.1.99.4, 6.2.1.-
   11,12-EET + ATP + CoA + 2 H2O + NAD+ + O2 -> 9,10-epoxy-(6Z,12Z)-octadecadienoic acid + acetyl-CoA + AMP + H2O2 + NADH + PPi  (cytosol)
   Genes: Aasdh or Acaa1a or Acaa1b or Acaa2 or Acot1 or Acot2 or Acot4 or Acot7 or Acot8 or Acox1 or Acox3 or Acsf2 or Acsf3 or Amacr or Baat or Echs1 or Hadh or Hadha or Hadhb or Hsd17b10 or Hsd17b4 or Slc27a1 or Slc27a2 or Slc27a3 or Slc27a4

22. MAR01066, EC 1.1.1.35, 1.3.3.6, 2.3.1.154, 2.3.1.16, 3.1.2.2, 4.2.1.17, 5.1.99.4, 6.2.1.-
   9,10-epoxy-(6Z,12Z)-octadecadienoic acid + ATP + CoA + 2 H2O + NAD+ + O2 -> 7,8-epoxy-(4Z,10Z)-hexadecadienoic acid + acetyl-CoA + AMP + 2 H+ + H2O2 + NADH + PPi  (cytosol)
   Genes: Aasdh or Acaa1a or Acaa1b or Acaa2 or Acot1 or Acot2 or Acot4 or Acot7 or Acot8 or Acox1 or Acox3 or Acsf2 or Acsf3 or Amacr or Baat or Echs1 or Hadh or Hadha or Hadhb or Hsd17b10 or Hsd17b4 or Slc27a1 or Slc27a2 or Slc27a3 or Slc27a4

23. MAR01067, EC 1.1.1.35, 1.3.3.6, 2.3.1.154, 2.3.1.16, 3.1.2.2, 4.2.1.17, 5.1.99.4, 6.2.1.-
   7,8-epoxy-(4Z,10Z)-hexadecadienoic acid + ATP + CoA + 2 H2O + NAD+ + O2 -> 5,6-epoxy-(8Z)-tetradecenoic acid + acetyl-CoA + AMP + H2O2 + NADH + PPi  (cytosol)
   Genes: Aasdh or Acaa1a or Acaa1b or Acaa2 or Acot1 or Acot2 or Acot4 or Acot7 or Acot8 or Acox1 or Acox3 or Acsf2 or Acsf3 or Amacr or Baat or Echs1 or Hadh or Hadha or Hadhb or Hsd17b10 or Hsd17b4 or Slc27a1 or Slc27a2 or Slc27a3 or Slc27a4

24. MAR00951, EC 1.14.14.1
   arachidonate + FADH2 + O2 -> 11,12-EET + FAD + H2O  (cytosol)
   Genes: Cyp19a1 or Cyp1a1 or Cyp1a2 or Cyp1b1 or Cyp2a4 or Cyp2a5 or Cyp2b10 or Cyp2c29 or Cyp2c38 or Cyp2c39 or Cyp2c55 or Cyp2c65 or Cyp2c66 or Cyp2d22 or Cyp2e1 or Cyp2f2 or Cyp2j6 or Cyp2j9 or Cyp2s1 or Cyp2u1 or Cyp3a13 or Cyp3a16 or Cyp3a41a or Cyp3a41b or Cyp3a44 or Cyp3a57 or Cyp4b1 or Cyp4f14 or Cyp4f40 or Cyp4x1
   Evidence: PMID 8651708
   MetaNetX MNXR103863

25. MAR00954, EC 1.14.14.1
   arachidonate + H+ + NADPH + O2 -> 14,15-EET + H2O + NADP+  (cytosol)
   Genes: Cyp19a1 or Cyp1a1 or Cyp1a2 or Cyp1b1 or Cyp2a4 or Cyp2a5 or Cyp2b10 or Cyp2c29 or Cyp2c38 or Cyp2c39 or Cyp2c55 or Cyp2c65 or Cyp2c66 or Cyp2d22 or Cyp2e1 or Cyp2f2 or Cyp2j6 or Cyp2j9 or Cyp2s1 or Cyp2u1 or Cyp3a13 or Cyp3a16 or Cyp3a41a or Cyp3a41b or Cyp3a44 or Cyp3a57 or Cyp4b1 or Cyp4f14 or Cyp4f40 or Cyp4x1
   KEGG R07048; MetaNetX MNXR110758

26. 14,15-EET hydrolase (MAR00957), EC 3.3.2.9, 3.3.2.10
   14,15-EET + H2O -> 14,15-DHET  (cytosol)
   Genes: Ephx1 or Ephx2
   Rhea 44040; KEGG R07108; MetaNetX MNXR110816

27. MAR01068, EC 1.1.1.35, 1.3.3.6, 2.3.1.154, 2.3.1.16, 3.1.2.2, 4.2.1.17, 5.1.99.4, 6.2.1.-
   14,15-EET + ATP + CoA + 2 H2O + NAD+ + O2 -> 12,13-epoxy-(6Z,9Z)-octadecadienoic acid + acetyl-CoA + AMP + H2O2 + NADH + PPi  (cytosol)
   Genes: Aasdh or Acaa1a or Acaa1b or Acaa2 or Acot1 or Acot2 or Acot4 or Acot7 or Acot8 or Acox1 or Acox3 or Acsf2 or Acsf3 or Amacr or Baat or Echs1 or Hadh or Hadha or Hadhb or Hsd17b10 or Hsd17b4 or Slc27a1 or Slc27a2 or Slc27a3 or Slc27a4

28. MAR01069, EC 1.1.1.35, 1.3.3.6, 2.3.1.154, 2.3.1.16, 3.1.2.2, 4.2.1.17, 5.1.99.4, 6.2.1.-
   12,13-epoxy-(6Z,9Z)-octadecadienoic acid + ATP + CoA + 2 H2O + NAD+ + O2 -> 10,11-epoxy-(4Z,7Z)-hexadecadienoic acid + acetyl-CoA + AMP + 2 H+ + H2O2 + NADH + PPi  (cytosol)
   Genes: Aasdh or Acaa1a or Acaa1b or Acaa2 or Acot1 or Acot2 or Acot4 or Acot7 or Acot8 or Acox1 or Acox3 or Acsf2 or Acsf3 or Amacr or Baat or Echs1 or Hadh or Hadha or Hadhb or Hsd17b10 or Hsd17b4 or Slc27a1 or Slc27a2 or Slc27a3 or Slc27a4

29. MAR01070, EC 1.1.1.35, 1.3.3.6, 2.3.1.154, 2.3.1.16, 3.1.2.2, 4.2.1.17, 5.1.99.4, 6.2.1.-
   10,11-epoxy-(4Z,7Z)-hexadecadienoic acid + ATP + CoA + H+ + 2 H2O + NAD+ + O2 -> 8,9-epoxy-(5Z)-tetradecenoic acid + acetyl-CoA + AMP + H2O2 + NADH + PPi  (cytosol)
   Genes: Aasdh or Acaa1a or Acaa1b or Acaa2 or Acot1 or Acot2 or Acot4 or Acot7 or Acot8 or Acox1 or Acox3 or Acsf2 or Acsf3 or Amacr or Baat or Echs1 or Hadh or Hadha or Hadhb or Hsd17b10 or Hsd17b4 or Slc27a1 or Slc27a2 or Slc27a3 or Slc27a4

30. MAR00955, EC 1.14.14.1
   arachidonate + FADH2 + O2 -> 14,15-EET + FAD + H2O  (cytosol)
   Genes: Cyp19a1 or Cyp1a1 or Cyp1a2 or Cyp1b1 or Cyp2a4 or Cyp2a5 or Cyp2b10 or Cyp2c29 or Cyp2c38 or Cyp2c39 or Cyp2c55 or Cyp2c65 or Cyp2c66 or Cyp2d22 or Cyp2e1 or Cyp2f2 or Cyp2j6 or Cyp2j9 or Cyp2s1 or Cyp2u1 or Cyp3a13 or Cyp3a16 or Cyp3a41a or Cyp3a41b or Cyp3a44 or Cyp3a57 or Cyp4b1 or Cyp4f14 or Cyp4f40 or Cyp4x1
   Evidence: PMID 8651708
   MetaNetX MNXR103865

31. MAR00956, EC 1.14.14.1
   arachidonate + FADH2 + O2 -> 14,15-EET + FAD + H2O  (endoplasmic reticulum)
   Genes: Cyp19a1 or Cyp1a1 or Cyp1a2 or Cyp1b1 or Cyp2a4 or Cyp2a5 or Cyp2b10 or Cyp2c29 or Cyp2c38 or Cyp2c39 or Cyp2c55 or Cyp2c65 or Cyp2c66 or Cyp2d22 or Cyp2e1 or Cyp2f2 or Cyp2j6 or Cyp2j9 or Cyp2s1 or Cyp2u1 or Cyp3a13 or Cyp3a16 or Cyp3a41a or Cyp3a41b or Cyp3a44 or Cyp3a57 or Cyp4b1 or Cyp4f14 or Cyp4f40 or Cyp4x1
   Evidence: PMID 8651708
   MetaNetX MNXR103865

32. Arachidonate:oxygen 5-oxidoreductase (MAR00958), EC 1.13.11.34
   arachidonate + O2 -> 5(S)-HPETE  (cytosol)
   Genes: Alox5
   Evidence: PMID 3118366, 3164719, 3006030
   Rhea 17485; KEGG R01595; MetaNetX MNXR124874

33. arachidonate:oxygen 5-oxidoreductase (MAR00959), EC 1.13.11.34
   5(S)-HPETE -> H2O + leukotriene A4  (cytosol)
   Genes: Alox5
   Evidence: PMID 3164719, 3118366, 3006030
   Rhea 17961; KEGG R03058; MetaNetX MNXR107920

34. Glutathione: 5-HPETE oxidoreductase (MAR00960), EC 1.11.1.9
   5(S)-HPETE + 2 GSH -> 5(S)-HETE + GSSG + H2O  (cytosol)
   Genes: Gpx1 or Gpx2 or Gpx3 or Gpx4 or Gpx5 or Gpx6 or Gpx7 or Gpx8 or Prdx6
   KEGG R07034; MetaNetX MNXR110745

35. MAR00961, EC 1.13.11.31
   5(S)-HETE + 2 H+ + O2 -> H2O + leukotriene B4  (cytosol)
   Genes: Alox12
   Evidence: PMID 1326548, 7929234
   MetaNetX MNXR103948

36. Carbonyl Reductase (NADPH) (MAR03886), EC 1.1.1.184
   leukotriene B4 + NADP+ <-> 5-oxo-12-HETE + H+ + NADPH  (cytosol)
   Genes: Cbr1 or Cbr3
   Evidence: PMID 1326548, 7929234
   MetaNetX MNXR103916

37. MAR00979
   5-oxo-12-HETE <-> 5-oxo-6-trans-LTB4  (cytosol)
   Evidence: PMID 1326548, 7929234
   MetaNetX MNXR103915

38. MAR00980, EC 1.1.1.184
   5,12-DiHETE + NADP+ <-> 5-oxo-12-HETE + H+ + NADPH  (cytosol)
   Genes: Cbr1 or Cbr3 or Dhrs4
   Evidence: PMID 7929234, 1326548
   MetaNetX MNXR103916

39. Leukotriene-B4 20-Monooxygenase (MAR03909), EC 1.14.13.30
   H+ + leukotriene B4 + NADPH + O2 -> 5,12,20-TriHETE + H2O + NADP+  (cytosol)
   Evidence: PMID 10224163, 2377602, 9837935
   MetaNetX MNXR103940

40. MAR00969, EC 1.14.13.30
   5(S)-HETE + H+ + NADPH + O2 -> 20-hydroxy-5S-HETE + H2O + NADP+  (cytosol)
   Genes: Cyp4f14 or Cyp4f18 or Cyp4f39 or Cyp4f40
   Evidence: PMID 7929234, 1326548
   MetaNetX MNXR103917

41. MAR00971, EC 1.13.11.34
   5(S)-HETE + 2 H+ + O2 -> 5,15-DiHETE + H2O  (cytosol)
   Genes: Alox5
   Evidence: PMID 1326548, 7929234
   MetaNetX MNXR103918

42. MAR00973, EC 1.1.1.184
   5(S)-HETE + NADP+ <-> 5-oxo-ETE + H+ + NADPH  (cytosol)
   Genes: Cbr1 or Cbr3 or Dhrs4
   Evidence: PMID 1326548, 7929234
   MetaNetX MNXR103919

43. MAR00976, EC 1.13.11.31
   5-oxo-ETE + 2 H+ + O2 -> 5-oxo-12-HETE + H2O  (cytosol)
   Genes: Alox12
   Evidence: PMID 7929234, 1326548
   MetaNetX MNXR103949

44. Arachidonate 12-Lipoxygenase (MAR03932), EC 1.13.11.31
   2 5-oxo-ETE + O2 -> 2 5-oxo-12-HETE  (cytosol)
   Genes: Alox12
   Evidence: PMID 1326548, 7929234
   MetaNetX MNXR103949

45. Glutathione: 15-HPETE oxidoreductase (MAR00988), EC 1.11.1.9
   15(S)-HETE + GSSG + H2O <-> 15(S)-HPETE + 2 GSH  (cytosol)
   Genes: Gpx1 or Gpx2 or Gpx3 or Gpx4 or Gpx5 or Gpx6 or Gpx7 or Gpx8 or Prdx6
   KEGG R07035; MetaNetX MNXR110746

46. MAR00991, EC 1.14.14.1
   15(S)-HPETE <-> 15H-11,12-EETA  (cytosol)
   Genes: Cyp19a1 or Cyp1a1 or Cyp1a2 or Cyp1b1 or Cyp2a4 or Cyp2a5 or Cyp2b10 or Cyp2c29 or Cyp2c38 or Cyp2c39 or Cyp2c55 or Cyp2c65 or Cyp2c66 or Cyp2d22 or Cyp2e1 or Cyp2f2 or Cyp2j6 or Cyp2j9 or Cyp2s1 or Cyp2u1 or Cyp3a13 or Cyp3a16 or Cyp3a41a or Cyp3a41b or Cyp3a44 or Cyp3a57 or Cyp4b1 or Cyp4f14 or Cyp4f40 or Cyp4x1
   KEGG R07042; MetaNetX MNXR110752

47. MAR00992, EC 1.14.14.1
   11,12,15-THETA <-> 15H-11,12-EETA + H2O  (cytosol)
   Genes: Cyp19a1 or Cyp1a1 or Cyp1a2 or Cyp1b1 or Cyp2a4 or Cyp2a5 or Cyp2b10 or Cyp2c29 or Cyp2c38 or Cyp2c39 or Cyp2c55 or Cyp2c65 or Cyp2c66 or Cyp2d22 or Cyp2e1 or Cyp2f2 or Cyp2j6 or Cyp2j9 or Cyp2s1 or Cyp2u1 or Cyp3a13 or Cyp3a16 or Cyp3a41a or Cyp3a41b or Cyp3a44 or Cyp3a57 or Cyp4b1 or Cyp4f14 or Cyp4f40 or Cyp4x1
   KEGG R07044; MetaNetX MNXR110754

48. MAR00993, EC 1.14.14.1
   11h-14,15-EETA <-> 15(S)-HPETE  (cytosol)
   Genes: Cyp19a1 or Cyp1a1 or Cyp1a2 or Cyp1b1 or Cyp2a4 or Cyp2a5 or Cyp2b10 or Cyp2c29 or Cyp2c38 or Cyp2c39 or Cyp2c55 or Cyp2c65 or Cyp2c66 or Cyp2d22 or Cyp2e1 or Cyp2f2 or Cyp2j6 or Cyp2j9 or Cyp2s1 or Cyp2u1 or Cyp3a13 or Cyp3a16 or Cyp3a41a or Cyp3a41b or Cyp3a44 or Cyp3a57 or Cyp4b1 or Cyp4f14 or Cyp4f40 or Cyp4x1
   KEGG R07043; MetaNetX MNXR110753

49. MAR01010, EC 1.13.11.31
   14,15-DiHETE <-> 15(S)-HPETE  (cytosol)
   Genes: Alox12
   Evidence: PMID 10224163
   KEGG R07043; MetaNetX MNXR103778

50. MAR01015, EC 1.13.11.34
   15(S)-HPETE + O2 -> 5,6-epoxytetraene + H2O2  (cytosol)
   Genes: Alox5
   Evidence: PMID 9870464, 11323741
   MetaNetX MNXR103777

51. MAR01020, EC 3.3.2.9, 3.3.2.10
   5,6-epoxytetraene + H2O <-> lipoxin B4  (cytosol)
   Genes: Ephx1 or Ephx2
   Evidence: PMID 11323741, 9870464
   KEGG R07032; MetaNetX MNXR103779, MNXR110744

52. MAR01025, EC 3.3.2.9, 3.3.2.10
   5,6-epoxytetraene + H2O <-> lipoxin A4  (cytosol)
   Genes: Ephx1 or Ephx2
   Evidence: PMID 9870464, 11323741
   KEGG R07031; MetaNetX MNXR103780, MNXR110743

53. MAR01037, EC 1.13.11.31
   12(S)-HPETE + 2 GSH -> 12(S)-HETE + GSSG + H2O  (cytosol)
   Genes: Alox12

54. MAR01040
   12(S)-HETE + NADP+ -> 12-oxoETE + H+ + NADPH  (cytosol)

55. MAR01071, EC 1.14.13.30
   12(S)-HETE + H+ + NADPH + O2 -> 12,20-diHETE + H2O + NADP+  (cytosol)
   Genes: Cyp4f14 or Cyp4f18 or Cyp4f39 or Cyp4f40
   Evidence: PMID 3040745
   MetaNetX MNXR103946

56. MAR01073, EC 1.13.11.31
   12(S)-HETE + 2 H+ + O2 -> 11,12-dihydroxy-(5E,7E,9E,14Z)-eicosatetraenoate + H2O  (cytosol)
   Genes: Alox12

57. MAR01074, EC 1.3.1.-
   12(S)-HETE + H+ + NADH <-> 12-hetre + NAD+  (cytosol)
   Genes: Hsd17b12 or Ptgr1 or Tecrl

58. MAR01075, EC 1.13.11.34
   12(S)-HETE + 2 H+ + O2 -> H2O + leukotriene B4  (cytosol)
   Genes: Alox5
   Evidence: PMID 9837935, 2377602, 10224163
   MetaNetX MNXR103939

59. MAR01050, EC 2.5.1.18
   GSH + hepoxilin A3 <-> hepoxilin A3-c  (cytosol)
   Genes: Gm3776 or Gsta1 or Gsta2 or Gsta5 or Gstk1 or Gstm2 or Gstm4 or Gstm5 or Gstm7 or Gsto1 or Gsto2 or Gstp1 or Gstp2 or Gstt2 or Gstz1 or Hpgds or Mgst1 or Mgst2 or Mgst3 or Ptges
   Evidence: PMID 9755286
   MetaNetX MNXR103945

60. MAR01063, EC 1.13.11.31
   8(S)-HPETE + 2 GSH -> 8(S)-HETE + GSSG + H2O  (cytosol)
   Genes: Alox12

61. Glutathione: 5-HPETE oxidoreductase (MAR00963), EC 1.11.1.9
   5(S)-HPETE + 2 GSH -> 5(S)-HETE + GSSG + H2O  (mitochondria)
   Genes: Gpx1 or Gpx2 or Gpx3 or Gpx4 or Gpx5 or Gpx6 or Gpx7 or Gpx8 or Prdx6
   KEGG R07034; MetaNetX MNXR110745

62. MAR00964, EC 1.13.11.31
   5(S)-HETE + 2 H+ + O2 -> H2O + leukotriene B4  (mitochondria)
   Genes: Alox12
   Evidence: PMID 1326548, 7929234
   MetaNetX MNXR103948

63. Carbonyl Reductase (NADPH) (MAR03887), EC 1.1.1.184
   leukotriene B4 + NADP+ <-> H+ + NADPH + 5-oxo-12-HETE  (mitochondria)
   Genes: Dhrs4
   Evidence: PMID 1326548, 7929234
   MetaNetX MNXR103916

64. Carbonyl Reductase (NADPH) (MAR03894), EC 1.1.1.184
   5(S)-HETE + NADP+ <-> H+ + NADPH + 5-oxo-ETE  (mitochondria)
   Genes: Dhrs4
   Evidence: PMID 1326548, 7929234
   MetaNetX MNXR103919

65. Arachidonate 12-Lipoxygenase (MAR03934), EC 1.13.11.31
   O2 + 2 5-oxo-ETE -> 2 5-oxo-12-HETE  (mitochondria)
   Evidence: PMID 1326548, 7929234
   MetaNetX MNXR103949

66. MAR00967, EC 1.13.11.31
   5(S)-HETE + 2 H+ + O2 -> H2O + leukotriene B4  (endoplasmic reticulum)
   Genes: Alox12
   Evidence: PMID 1326548, 7929234
   MetaNetX MNXR103948

67. Leukotriene-B4 20-Monooxygenase (MAR03913), EC 1.14.13.30
   H+ + leukotriene B4 + NADPH + O2 -> H2O + NADP+ + 5,12,20-TriHETE  (endoplasmic reticulum)
   Genes: Cyp4f14 or Cyp4f18 or Cyp4f39
   Evidence: PMID 10224163, 2377602, 9837935
   MetaNetX MNXR103940

68. MAR00981, EC 1.14.13.30
   5,12-DiHETE + H+ + NADPH + O2 -> 5,12,20-TriHETE + H2O + NADP+  (cytosol)
   Genes: Cyp4f14 or Cyp4f18 or Cyp4f39 or Cyp4f40
   Evidence: PMID 9837935, 2377602, 10224163
   MetaNetX MNXR103940

69. arachidonate:oxygen 15-oxidoreductase (MAR00983), EC 1.13.11.33
   arachidonate + O2 -> 15(S)-HPETE  (cytosol)
   Genes: Alox15 or Alox8
   Rhea 16869; KEGG R01593; MetaNetX MNXR107075

70. arachidonate:oxygen 15-oxidoreductase (MAR00985), EC 1.13.11.33
   arachidonate + O2 -> 15(S)-HPETE  (nucleus)
   Genes: Alox15 or Alox8
   Rhea 16869; KEGG R01593

71. MAR01011, EC 1.13.11.31
   14,15-DiHETE <-> 15(S)-HPETE  (nucleus)
   Genes: Alox12
   Evidence: PMID 10224163
   KEGG R07043; MetaNetX MNXR103778

72. MAR01016, EC 1.13.11.34
   15(S)-HPETE + O2 -> 5,6-epoxytetraene + H2O2  (nucleus)
   Genes: Alox5
   Evidence: PMID 9870464, 11323741
   MetaNetX MNXR103777

73. MAR01021, EC 3.3.2.9, 3.3.2.10
   5,6-epoxytetraene + H2O <-> lipoxin B4  (nucleus)
   Genes: Ephx1 or Ephx2
   Evidence: PMID 11323741, 9870464
   KEGG R07032; MetaNetX MNXR103779, MNXR110744

74. MAR01026, EC 3.3.2.9, 3.3.2.10
   5,6-epoxytetraene + H2O <-> lipoxin A4  (nucleus)
   Genes: Ephx1 or Ephx2
   Evidence: PMID 9870464, 11323741
   KEGG R07031; MetaNetX MNXR110743

75. arachidonate:oxygen 15-oxidoreductase (MAR00986), EC 1.13.11.33
   arachidonate + O2 -> 15(S)-HPETE  (endoplasmic reticulum)
   Genes: Alox15 or Alox8
   Rhea 16869; KEGG R01593

76. MAR01017, EC 1.13.11.34
   15(S)-HPETE + O2 -> 5,6-epoxytetraene + H2O2  (endoplasmic reticulum)
   Genes: Alox5
   Evidence: PMID 9870464, 11323741
   MetaNetX MNXR103777

77. MAR01022, EC 3.3.2.9, 3.3.2.10
   5,6-epoxytetraene + H2O <-> lipoxin B4  (endoplasmic reticulum)
   Genes: Ephx1 or Ephx2
   Evidence: PMID 11323741, 9870464
   KEGG R07032; MetaNetX MNXR103779, MNXR110744

78. MAR01027, EC 3.3.2.9, 3.3.2.10
   5,6-epoxytetraene + H2O <-> lipoxin A4  (endoplasmic reticulum)
   Genes: Ephx1 or Ephx2
   Evidence: PMID 9870464, 11323741
   KEGG R07031; MetaNetX MNXR103780, MNXR110743

79. (15S)-15-Hydroxy-5,8,11-cis-13-trans-icosatetraenoate:NADP+ 15-oxidoreductase (MAR00989), EC 1.1.1.232
   15(S)-HETE + NADP+ -> 15-oxoETE + H+ + NADPH  (cytosol)
   Rhea 23264; KEGG R04518; MetaNetX MNXR108942

80. (15S)-15-Hydroxy-5,8,11-cis-13-trans-icosatetraenoate:NAD+ 15-oxidoreductase (MAR00990), EC 1.1.1.232
   15(S)-HETE + NAD+ -> 15-oxoETE + H+ + NADH  (cytosol)
   Rhea 23260; KEGG R04517; MetaNetX MNXR108941

81. MAR00994, EC 1.14.14.1
   11,14,15-THETA <-> 11h-14,15-EETA + H2O  (cytosol)
   Genes: Cyp19a1 or Cyp1a1 or Cyp1a2 or Cyp1b1 or Cyp2a4 or Cyp2a5 or Cyp2b10 or Cyp2c29 or Cyp2c38 or Cyp2c39 or Cyp2c55 or Cyp2c65 or Cyp2c66 or Cyp2d22 or Cyp2e1 or Cyp2f2 or Cyp2j6 or Cyp2j9 or Cyp2s1 or Cyp2u1 or Cyp3a13 or Cyp3a16 or Cyp3a41a or Cyp3a41b or Cyp3a44 or Cyp3a57 or Cyp4b1 or Cyp4f14 or Cyp4f40 or Cyp4x1
   KEGG R07045; MetaNetX MNXR110755

82. MAR00995, EC 1.14.99.1
   arachidonate + H+ + NADPH + O2 -> 15(R)-HETE + H2O + NADP+  (cytosol)
   Genes: Ptgs1 or Ptgs2

83. MAR00998, EC 1.13.11.34
   15(R)-HETE + O2 -> (5S,6S)-epoxy-(15R)-hydroxy-ETE + H2O  (cytosol)
   Genes: Alox5
   Evidence: PMID 11323741, 11323741, 9870464
   MetaNetX MNXR103597

84. MAR01002, EC 3.3.2.9, 3.3.2.10
   (5S,6S)-epoxy-(15R)-hydroxy-ETE + H2O <-> 15-epi-lipoxin A4  (cytosol)
   Genes: Ephx1 or Ephx2
   Evidence: PMID 11323741, 9870464, 11323741
   MetaNetX MNXR103586

85. MAR01006, EC 3.3.2.9, 3.3.2.10
   (5S,6S)-epoxy-(15R)-hydroxy-ETE + H2O <-> 15-epi-lipoxin B4  (cytosol)
   Genes: Ephx1 or Ephx2
   Evidence: PMID 11323741, 11323741, 9870464
   MetaNetX MNXR103588

86. MAR00997, EC 1.14.99.1
   arachidonate + H+ + NADPH + O2 -> 15(R)-HETE + H2O + NADP+  (endoplasmic reticulum)
   Genes: Ptgs1 or Ptgs2

87. MAR01000, EC 1.13.11.34
   15(R)-HETE + O2 -> (5S,6S)-epoxy-(15R)-hydroxy-ETE + H2O  (endoplasmic reticulum)
   Genes: Alox5
   Evidence: PMID 11323741, 11323741, 9870464
   MetaNetX MNXR103597

88. MAR01004, EC 3.3.2.9, 3.3.2.10
   (5S,6S)-epoxy-(15R)-hydroxy-ETE + H2O <-> 15-epi-lipoxin A4  (endoplasmic reticulum)
   Genes: Ephx1 or Ephx2
   Evidence: PMID 11323741, 9870464, 11323741
   MetaNetX MNXR103586

89. MAR01008, EC 3.3.2.9, 3.3.2.10
   (5S,6S)-epoxy-(15R)-hydroxy-ETE + H2O <-> 15-epi-lipoxin B4  (endoplasmic reticulum)
   Genes: Ephx1 or Ephx2
   Evidence: PMID 11323741, 11323741, 9870464
   MetaNetX MNXR103588

90. MAR01013, EC 1.13.11.34
   14,15-DiHETE + 2 H+ + O2 -> H2O + lipoxin B4  (cytosol)
   Genes: Alox5
   Evidence: PMID 9870464, 11323741
   MetaNetX MNXR103782

91. MAR01014, EC 1.13.11.34
   14,15-DiHETE + 2 H+ + O2 -> H2O + lipoxin B4  (nucleus)
   Genes: Alox5
   Evidence: PMID 9870464, 11323741
   MetaNetX MNXR103782

92. arachidonate:oxygen 12-oxidoreductase (MAR01029), EC 1.13.11.31
   arachidonate + O2 -> 12(S)-HPETE  (cytosol)
   Genes: Alox12
   Rhea 10428; KEGG R01596; MetaNetX MNXR107078

93. 12-HPETE hydroxymutase (MAR01041), EC 5.4.4.-
   12(S)-HPETE <-> hepoxilin B3  (cytosol)
   KEGG R07040; MetaNetX MNXR110750

94. Hepoxilin B3 hydrolase (MAR01042)
   H2O + hepoxilin B3 <-> trioxilin B3  (cytosol)
   KEGG R07037; MetaNetX MNXR110747

95. 12-HPETE hydroxymutase (MAR01043), EC 1.11.1.9
   12(S)-HPETE <-> hepoxilin A3  (cytosol)
   Genes: Gpx1 or Gpx2 or Gpx3 or Gpx4 or Gpx5 or Gpx6 or Gpx7 or Gpx8 or Prdx6
   Evidence: PMID 9837935, 3942774, 2377602, 10224163
   KEGG R07039; MetaNetX MNXR103944, MNXR110749

96. MAR01055, EC 3.3.2.9, 3.3.2.10
   H2O + hepoxilin A3 <-> trioxilin A3  (cytosol)
   Genes: Ephx1 or Ephx2
   Evidence: PMID 3942774
   MetaNetX MNXR103943

97. MAR01059, EC 1.14.13.30
   H+ + hepoxilin A3 + NADPH + O2 -> 20-OH-hepoxilin A3 + H2O + NADP+  (cytosol)
   Genes: Cyp4f14 or Cyp4f18 or Cyp4f39 or Cyp4f40
   Evidence: PMID 9837935, 2377602, 10224163
   MetaNetX MNXR103942

98. arachidonate:oxygen 12-oxidoreductase (MAR01030), EC 1.13.11.31
   arachidonate + O2 -> 12(S)-HPETE  (extracellular)
   Genes: Alox12
   Rhea 10428; KEGG R01596; MetaNetX MNXR107078

99. 12-HPETE hydroxymutase (MAR01045), EC 1.11.1.9
   12(S)-HPETE <-> hepoxilin A3  (extracellular)
   Genes: Gpx1 or Gpx2 or Gpx3 or Gpx4 or Gpx5 or Gpx6 or Gpx7 or Gpx8 or Prdx6
   Evidence: PMID 9837935, 3942774, 2377602, 10224163
   KEGG R07039; MetaNetX MNXR103944

100. arachidonate:oxygen 12-oxidoreductase (MAR01033), EC 1.13.11.31
   arachidonate + O2 -> 12(S)-HPETE  (endoplasmic reticulum)
   Genes: Alox12
   Rhea 10428; KEGG R01596; MetaNetX MNXR107078

101. MAR01039, EC 1.13.11.31
   12(S)-HPETE + 2 GSH -> 12(S)-HETE + GSSG + H2O  (endoplasmic reticulum)
   Genes: Alox12

102. MAR01072, EC 1.14.13.30
   12(S)-HETE + H+ + NADPH + O2 -> 12,20-diHETE + H2O + NADP+  (endoplasmic reticulum)
   Genes: Cyp4f14 or Cyp4f18 or Cyp4f39 or Cyp4f40
   Evidence: PMID 3040745
   MetaNetX MNXR103946

103. MAR01077, EC 1.13.11.34
   12(S)-HETE + 2 H+ + O2 -> H2O + leukotriene B4  (endoplasmic reticulum)
   Genes: Alox5
   Evidence: PMID 9837935, 2377602, 10224163
   MetaNetX MNXR103939

104. 12-HPETE hydroxymutase (MAR01049), EC 1.11.1.9
   12(S)-HPETE <-> hepoxilin A3  (endoplasmic reticulum)
   Genes: Gpx1 or Gpx2 or Gpx3 or Gpx4 or Gpx5 or Gpx6 or Gpx7 or Gpx8 or Prdx6
   Evidence: PMID 9837935, 3942774, 2377602, 10224163
   KEGG R07039; MetaNetX MNXR103944

105. MAR01053, EC 2.5.1.18
   GSH + hepoxilin A3 <-> hepoxilin A3-c  (endoplasmic reticulum)
   Genes: Gm3776 or Gsta1 or Gsta2 or Gsta5 or Gstk1 or Gstm2 or Gstm4 or Gstm5 or Gstm7 or Gsto1 or Gsto2 or Gstp1 or Gstp2 or Gstt2 or Gstz1 or Hpgds or Mgst1 or Mgst2 or Mgst3 or Ptges
   Evidence: PMID 9755286
   MetaNetX MNXR103945

106. MAR01057, EC 3.3.2.9, 3.3.2.10
   H2O + hepoxilin A3 <-> trioxilin A3  (endoplasmic reticulum)
   Genes: Ephx1 or Ephx2
   Evidence: PMID 3942774
   MetaNetX MNXR103943

107. MAR01061, EC 1.14.13.30
   H+ + hepoxilin A3 + NADPH + O2 -> 20-OH-hepoxilin A3 + H2O + NADP+  (endoplasmic reticulum)
   Genes: Cyp4f14 or Cyp4f18 or Cyp4f39 or Cyp4f40
   Evidence: PMID 9837935, 2377602, 10224163
   MetaNetX MNXR103942

108. Arachidonate:oxygen 8-oxidoreductase (MAR01062), EC 1.13.11.31
   arachidonate + O2 -> 8(S)-HPETE  (cytosol)
   Genes: Alox12
   Rhea 38675; KEGG R07053; MetaNetX MNXR110763

109. Arachidonate: oxygen 11-oxidoreductase (MAR01064), EC 1.13.11.31
   arachidonate + O2 -> (11R)-HPETE  (cytosol)
   Genes: Alox12
   KEGG R07047; MetaNetX MNXR110757

110. MAR01079, EC 3.5.1.99
   arachidonate + glycerol + 5 H+ -> 2 H2O + noladin-ether  (cytosol)
   Genes: Faah

111. MAR03015, EC 3.1.2.2, 3.1.2.22
   arachidonyl-CoA + H2O -> arachidonate + CoA + H+  (peroxisome)
   Genes: Acot1 or Acot2 or Acot4 or Acot6 or Acot7 or Baat or Egfl8 or Ppt1 or Ppt2
   Evidence: PMID 10092594, 6151837
   KEGG R08183; MetaNetX MNXR105320, MNXR99131

112. arachidonate:oxygen 15-oxidoreductase (MAR00987), EC 1.13.11.33
   arachidonate + O2 -> 15(S)-HPETE  (peroxisome)
   Genes: Alox15 or Alox8
   Rhea 16869; KEGG R01593

113. MAR01018, EC 1.13.11.34
   15(S)-HPETE + FAD -> 5,6-epoxytetraene + FADH2  (peroxisome)
   Genes: Alox5
   Evidence: PMID 9870464, 11323741
   MetaNetX MNXR103777

114. MAR01023, EC 3.3.2.9, 3.3.2.10
   5,6-epoxytetraene + H2O <-> lipoxin B4  (peroxisome)
   Genes: Ephx1 or Ephx2
   Evidence: PMID 11323741, 9870464
   KEGG R07032; MetaNetX MNXR103779, MNXR110744

115. MAR01028, EC 3.3.2.9, 3.3.2.10
   5,6-epoxytetraene + H2O <-> lipoxin A4  (peroxisome)
   Genes: Ephx1 or Ephx2
   Evidence: PMID 9870464, 11323741
   KEGG R07031; MetaNetX MNXR103780, MNXR110743

116. MAR00996, EC 1.14.99.1
   arachidonate + H+ + NADPH + O2 -> 15(R)-HETE + H2O + NADP+  (peroxisome)
   Genes: Ptgs1 or Ptgs2

117. MAR00999, EC 1.13.11.34
   15(R)-HETE + O2 -> (5S,6S)-epoxy-(15R)-hydroxy-ETE + H2O  (peroxisome)
   Genes: Alox5
   Evidence: PMID 11323741, 11323741, 9870464
   MetaNetX MNXR103597

118. MAR01003, EC 3.3.2.9, 3.3.2.10
   (5S,6S)-epoxy-(15R)-hydroxy-ETE + H2O <-> 15-epi-lipoxin A4  (peroxisome)
   Genes: Ephx1 or Ephx2
   Evidence: PMID 11323741, 9870464, 11323741
   MetaNetX MNXR103586

119. MAR01007, EC 3.3.2.9, 3.3.2.10
   (5S,6S)-epoxy-(15R)-hydroxy-ETE + H2O <-> 15-epi-lipoxin B4  (peroxisome)
   Genes: Ephx1 or Ephx2
   Evidence: PMID 11323741, 11323741, 9870464
   MetaNetX MNXR103588

120. arachidonate:oxygen 12-oxidoreductase (MAR01034), EC 1.13.11.31
   arachidonate + O2 -> 12(S)-HPETE  (peroxisome)
   Genes: Alox12
   Rhea 10428; KEGG R01596; MetaNetX MNXR107078

121. 12-HPETE hydroxymutase (MAR01048), EC 1.11.1.9
   12(S)-HPETE <-> hepoxilin A3  (peroxisome)
   Genes: Gpx1 or Gpx2 or Gpx3 or Gpx4 or Gpx5 or Gpx6 or Gpx7 or Gpx8 or Prdx6
   Evidence: PMID 9837935, 3942774, 2377602, 10224163
   KEGG R07039; MetaNetX MNXR103944

122. MAR01054, EC 2.5.1.18
   GSH + hepoxilin A3 <-> hepoxilin A3-c  (peroxisome)
   Genes: Gm3776 or Gsta1 or Gsta2 or Gsta5 or Gstk1 or Gstm2 or Gstm4 or Gstm5 or Gstm7 or Gsto1 or Gsto2 or Gstp1 or Gstp2 or Gstt2 or Gstz1 or Hpgds or Mgst1 or Mgst2 or Mgst3 or Ptges
   Evidence: PMID 9755286
   MetaNetX MNXR103945

123. MAR01058, EC 3.3.2.9, 3.3.2.10
   H2O + hepoxilin A3 <-> trioxilin A3  (peroxisome)
   Genes: Ephx1 or Ephx2
   Evidence: PMID 3942774
   MetaNetX MNXR103943

124. Arachidonate 5-Lipoxygenase (MAR03005), EC 1.13.11.34
   O2 + 15(R)-HETE -> H2O + (5S,6S)-epoxy-(15R)-hydroxy-ETE  (nucleus)
   Genes: Alox5
   Evidence: PMID 11323741, 9870464
   MetaNetX MNXR103597

125. Unspecific Monooxygenase (MAR03788), EC 1.14.14.1
   arachidonate + FADH2 + O2 -> FAD + H2O + 11,12-EET  (endoplasmic reticulum)
   Genes: Cyp19a1 or Cyp1a1 or Cyp1a2 or Cyp1b1 or Cyp2a4 or Cyp2a5 or Cyp2b10 or Cyp2c29 or Cyp2c38 or Cyp2c39 or Cyp2c55 or Cyp2c65 or Cyp2c66 or Cyp2d22 or Cyp2e1 or Cyp2f2 or Cyp2j6 or Cyp2j9 or Cyp2s1 or Cyp3a13 or Cyp3a16 or Cyp3a41a or Cyp3a41b or Cyp3a44 or Cyp3a57 or Cyp4b1 or Cyp4f14 or Cyp4f40 or Cyp4x1
   Evidence: PMID 8651708
   MetaNetX MNXR103863

126. Leukotriene-B4 20-Monooxygenase (MAR03891), EC 1.14.13.30
   5(S)-HETE + H+ + NADPH + O2 -> H2O + NADP+ + 20-hydroxy-5S-HETE  (endoplasmic reticulum)
   Genes: Cyp4f14 or Cyp4f18 or Cyp4f39
   Evidence: PMID 1326548, 7929234
   MetaNetX MNXR103917

127. Arachidonate 5-Lipoxygenase (MAR03893), EC 1.13.11.34
   O2 + 2 5(S)-HETE -> 2 5,15-DiHETE  (nucleus)
   Genes: Alox5
   Evidence: PMID 1326548, 7929234
   MetaNetX MNXR103918

128. Carbonyl Reductase (NADPH) (MAR03896), EC 1.1.1.184
   NADP+ + 5(S)-HETE <-> H+ + NADPH + 5-oxo-ETE  (peroxisome)
   Genes: Dhrs4
   Evidence: PMID 1326548, 7929234
   MetaNetX MNXR103919

129. Arachidonate 12-Lipoxygenase (MAR03936), EC 1.13.11.31
   O2 + 2 5-oxo-ETE -> 2 5-oxo-12-HETE  (peroxisome)
   Evidence: PMID 1326548, 7929234
   MetaNetX MNXR103949

130. Carbonyl Reductase (NADPH) (MAR03888), EC 1.1.1.184
   leukotriene B4 + NADP+ <-> H+ + NADPH + 5-oxo-12-HETE  (peroxisome)
   Genes: Dhrs4
   Evidence: PMID 1326548, 7929234
   MetaNetX MNXR103916

131. Arachidonate 5-Lipoxygenase (MAR03906), EC 1.13.11.34
   O2 + 2 12(S)-HETE -> 2 leukotriene B4  (nucleus)
   Genes: Alox5
   Evidence: PMID 10224163, 2377602, 9837935
   MetaNetX MNXR103939

132. Glutathione Peroxidase (MAR03918), EC 1.11.1.9
   12(S)-HPETE <-> hepoxilin A3  (mitochondria)
   Genes: Gpx1 or Gpx4
   Evidence: PMID 10224163, 2377602, 3942774, 9837935
   MetaNetX MNXR103944

133. Glutathione Transferase (MAR03926), EC 2.5.1.18
   GSH + hepoxilin A3 <-> hepoxilin A3-c  (mitochondria)
   Genes: Gstk1 or Gstz1 or Mgst1
   Evidence: PMID 9755286
   MetaNetX MNXR103945

134. Glutathione Peroxidase (MAR03924), EC 1.11.1.9
   12(S)-HPETE <-> hepoxilin A3  (nucleus)
   Genes: Gpx4
   Evidence: PMID 10224163, 2377602, 3942774, 9837935
   MetaNetX MNXR103944

135. Arachidonate 12-Lipoxygenase (MAR03927), EC 1.13.11.31
   O2 + 2 5(S)-HETE -> 2 leukotriene B4  (nucleus)
   Evidence: PMID 1326548, 7929234
   MetaNetX MNXR103948

136. Arachidonate 12-Lipoxygenase (MAR03930), EC 1.13.11.31
   O2 + 2 5(S)-HETE -> 2 leukotriene B4  (peroxisome)
   Evidence: PMID 1326548, 7929234
   MetaNetX MNXR103948